Path2Models BMID000000141738: Porphyrin and chlorophyll metabolism
Organism: Xanthomonas axonopodis pv. citri (strain 306)
46 reactions and 51 genes.
The model assigns no subsystems; reactions are grouped by the KEGG pathway of their KEGG reaction, so a group may be only a fragment of its pathway. Arrows are two-way because the pipeline did not curate directions.

1. protoheme IX farnesyltransferase, EC 2.5.1.-
   H2O + heme b + Farnesyl diphosphate ⇌ diphosphate(3-) + ferroheme o  (intracellular)
   Genes: XAC3879 or MetaCyc_GH55_3879_MONOMER

2. R07412
   ferroheme o ⇌ heme a  (intracellular)
   Genes: XAC3880

3. L-glutamate:tRNA(Glu) ligase (AMP-forming), EC 6.1.1.17, 6.1.1.24
   ATP + L-glutamate + tRNA(Glu) ⇌ diphosphate(3-) + AMP + L-glutamyl-tRNA(Glu)  (intracellular)
   Genes: XAC2847 or MetaCyc_GH55_2847_MONOMER

4. L-glutamate-semialdehyde: NADP+ oxidoreductase(L-glutamyl-tRNA(Glu)-forming), EC 1.2.1.70
   H(+) + NADPH + L-glutamyl-tRNA(Glu) ⇌ (S)-4-amino-5-oxopentanoic acid zwitterion + NADP(+) + tRNA(Glu)  (intracellular)
   Genes: XAC0945 or MetaCyc_GH55_945_MONOMER

5. (S)-4-Amino-5-oxopentanoate 4,5-aminomutase, EC 5.4.3.8
   5-aminolevulinate ⇌ (S)-4-amino-5-oxopentanoic acid zwitterion  (intracellular)
   Genes: XAC3420 or XAC4241 or XAC4242 or MetaCyc_GH55_4241_MONOMER or MetaCyc_GH55_4242_MONOMER or MetaCyc_GH55_3420_MONOMER

6. magnesium-protoporphyrin-IX 13-monomethyl ester,NADPH:oxygen oxidoreductase (hydroxylating), EC 1.14.13.81
   H2O + NADP(+) + 131-hydroxy-magnesium-protoporphyrin IX 13-monomethyl ester ⇌ H(+) + dioxygen + NADPH + magnesium-protoporphyrin IX 13-monomethyl ester  (intracellular)
   Genes: XAC1702 or MetaCyc_GH55_1702_MONOMER

7. R06268
   H2O + an oxidized electron acceptor + magnesium-protoporphyrin IX 13-monomethyl ester ⇌ AH2 + 131-hydroxy-magnesium-protoporphyrin IX 13-monomethyl ester  (intracellular)
   Genes: XAC1702

8. R06270
   AH2 + divinyl protochlorophyllide a ⇌ an oxidized electron acceptor + 131-oxo-magnesium-protoporphyrin IX 13-monomethyl ester  (intracellular)
   Genes: XAC1702

9. R06269
   AH2 + 131-oxo-magnesium-protoporphyrin IX 13-monomethyl ester ⇌ an oxidized electron acceptor + 131-hydroxy-magnesium-protoporphyrin IX 13-monomethyl ester  (intracellular)
   Genes: XAC1702

10. magnesium-protoporphyrin-IX 13-monomethyl ester,NADPH:oxygen oxidoreductase (hydroxylating), EC 1.14.13.81
   2 H2O + NADP(+) + 131-oxo-magnesium-protoporphyrin IX 13-monomethyl ester ⇌ H(+) + dioxygen + NADPH + 131-hydroxy-magnesium-protoporphyrin IX 13-monomethyl ester  (intracellular)
   Genes: XAC1702 or MetaCyc_GH55_1702_MONOMER

11. Coproporphyrinogen:oxygen oxidoreductase(decarboxylating), EC 1.3.3.3
   2 H(+) + dioxygen + coproporphyrinogen III(4-) ⇌ 2 CO(2) + 2 H2O + protoporphyrinogen(2-)  (intracellular)
   Genes: XAC4109 or XAC3400 or MetaCyc_GH55_3400_MONOMER or MetaCyc_GH55_4109_MONOMER

12. coproporphyrinogen-III:S-adenosyl-L-methionine oxidoreductase(decarboxylating), EC 1.3.99.22
   2 CO(2) + 2 5'-deoxyadenosine + protoporphyrinogen(2-) + 2 L-methionine zwitterion ⇌ 2 S-adenosyl-L-methionine + coproporphyrinogen III(4-)  (intracellular)
   Genes: XAC3400 or XAC4109 or MetaCyc_GH55_3400_MONOMER

13. S-adenosyl-L-methionine:uroporphyrin-III C-methyltransferase, EC 2.1.1.107
   H(+) + 2 S-adenosyl-L-homocysteine + dihydrosirohydrochlorin ⇌ 2 S-adenosyl-L-methionine + uroporphyrinogen III(8-)  (intracellular)
   Genes: XAC0215 or XAC2157 or XAC3340

14. S-adenosyl-L-methionine:precorrin-4 C11 methyltransferase, EC 2.1.1.133
   H(+) + precorrin-5(8-) + S-adenosyl-L-homocysteine ⇌ precorrin-4(8-) + S-adenosyl-L-methionine  (intracellular)
   Genes: MetaCyc_GH55_3340_MONOMER

15. S-adenosyl-L-methionine:magnesium-protoporphyrin-IX O-methyltransferase, EC 2.1.1.11
   S-adenosyl-L-homocysteine + magnesium-protoporphyrin IX 13-monomethyl ester ⇌ S-adenosyl-L-methionine + Mg-protoporphyrin  (intracellular)

16. Magnesium-protoporphyrin IX chelatase, EC 6.6.1.1
   H2O + ATP + Mg(2+) + Protoporphyrin ⇌ 3 H(+) + ADP + phosphate + Mg-protoporphyrin  (intracellular)

17. Uroporphyrinogen-III carboxy-lyase, EC 4.1.1.37
   4 H(+) + uroporphyrinogen III(8-) ⇌ 4 CO(2) + coproporphyrinogen III(4-)  (intracellular)
   Genes: XAC3013 or MetaCyc_GH55_3013_MONOMER

18. Uroporphyrinogen I carboxy-lyase, EC 4.1.1.37
   4 H(+) + uroporphyrinogen I ⇌ 4 CO(2) + coproporphyrinogen I  (intracellular)
   Genes: XAC3013 or MetaCyc_GH55_3013_MONOMER

19. L-threonine-O-3-phosphate carboxy-lyase, EC 4.1.1.81
   H(+) + O-phosphonato-L-threonine(2-) ⇌ CO(2) + (R)-1-ammoniopropan-2-yl phosphate(1-)  (intracellular)
   Genes: MetaCyc_GH55_3189_MONOMER

20. adenosylcobyric acid:(R)-1-aminopropan-2-yl phosphate ligase, EC 6.3.1.10
   H(+) + ADP + adenosylcobinamide phosphate(1-) + phosphate ⇌ (R)-1-ammoniopropan-2-yl phosphate(1-) + ATP + adenosylcobyrate  (intracellular)
   Genes: XAC3189 or XAC3190 or MetaCyc_GH55_3190_MONOMER

21. R05225, EC 6.3.5.10
   4 H(+) + 4 ADP + adenosylcobyrate + 4 L-glutamate + 4 phosphate ⇌ adenosylcob(III)yrinate a,c-diamide + 4 H2O + 4 ATP + 4 L-glutamine zwitterion  (intracellular)
   Genes: XAC3188 or MetaCyc_GH55_3188_MONOMER

22. ATP:cob(I)yrinic acid-a,c-diamide Cobeta-adenosyltransferase, EC 2.5.1.17
   H(+) + ATP + Cob(I)yrinate a,c diamide ⇌ adenosylcob(III)yrinate a,c-diamide + triphosphate(4-)  (intracellular)
   Genes: XAC0870 or XAC3191

23. ATP:cobinamide Cobeta-adenosyltransferase, EC 2.5.1.17
   H(+) + cob(I)inamide + ATP ⇌ triphosphate(4-) + adenosylcobinamide  (intracellular)
   Genes: XAC0870 or XAC3191

24. R05221, EC 2.7.1.156
   H(+) + ADP + adenosylcobinamide phosphate(1-) ⇌ ATP + adenosylcobinamide  (intracellular)
   Genes: XAC3187

25. R06558, EC 2.7.1.156
   H(+) + GTP + adenosylcobinamide ⇌ H(+) + GDP(2-) + adenosylcobinamide phosphate(1-)  (intracellular)
   Genes: XAC3187

26. R05222, EC 2.7.7.62
   H(+) + GTP + adenosylcobinamide phosphate(1-) ⇌ diphosphate(3-) + adenosylcobinamide-GDP  (intracellular)
   Genes: XAC3187 or MetaCyc_GH55_3187_MONOMER

27. R05223, EC 2.7.8.26
   H(+) + GMP(3-) + adenosylcobalamin ⇌ adenosylcobinamide-GDP + alpha-ribazole  (intracellular)
   Genes: XAC3184 or MetaCyc_GH55_3184_MONOMER

28. R04594, EC 3.1.3.73
   alpha-ribazole + phosphate ⇌ alpha-ribazole 5'-phosphate(2-) + H2O  (intracellular)
   Genes: XAC3185

29. Nicotinate-nucleotide:dimethylbenzimidazole phospho-D-ribosyltransferase, EC 2.4.2.21
   H(+) + alpha-ribazole 5'-phosphate(2-) + nicotinate ⇌ 5,6-dimethylbenzimidazole + nicotinate beta-D-ribonucleotide  (intracellular)
   Genes: XAC3186 or MetaCyc_GH55_3186_MONOMER

30. adenosylcobyric acid:(R)-1-aminopropan-2-ol ligase (ADP-forming), EC 6.3.1.10
   H(+) + adenosylcobinamide + ADP + phosphate ⇌ (2R)-2-hydroxypropylammonium + ATP + adenosylcobyrate  (intracellular)
   Genes: XAC3189 or XAC3190

31. adenosylcobinamide amidohydrolase, EC 3.5.1.90
   H2O + adenosylcobinamide ⇌ (2R)-2-hydroxypropylammonium + adenosylcobyrate  (intracellular)
   Genes: XAC3189 or XAC3190

32. ATP:cob(I)alamin Co-beta-adenosyltransferase, EC 2.5.1.17
   H(+) + ATP + cob(I)alamin ⇌ triphosphate(4-) + adenosylcobalamin  (intracellular)
   Genes: MetaCyc_GH55_3191_MONOMER

33. R05224, EC 6.3.5.9
   2 H2O + 2 ATP + 2 L-glutamine zwitterion + hydrogenobyrinate ⇌ 2 H(+) + 2 ADP + 2 L-glutamate + 2 phosphate + hydrogenobyrinate a,c-diamide  (intracellular)
   Genes: MetaCyc_GH55_3905_MONOMER

34. hydrogenobyrinic-acid-a,c-diamide:cobalt cobalt-ligase (ADP-forming), EC 6.6.1.2
   H2O + ATP + Co(2+) + hydrogenobyrinate a,c-diamide ⇌ 3 H(+) + ADP + phosphate + cob(II)yrinic acid a,c diamide(4-)  (intracellular)

35. Hydroxymethylbilane hydro-lyase(cyclizing), EC 4.2.1.75
   H2O + uroporphyrinogen III(8-) ⇌ preuroporphyrinogen(8-)  (intracellular)
   Genes: XAC0216

36. porphobilinogen:(4-[2-carboxyethyl]-3-[carboxymethyl]pyrrol-2-yl)methyltransferase (hydrolysing), EC 2.5.1.61, 4.2.1.24, 4.3.1.8
   H2O + 4 porphobilinogen(1-) ⇌ 4 NH4(+) + preuroporphyrinogen(8-)  (intracellular)
   Genes: XAC0622

37. protoporphyrinogen-IX:oxygen oxidoreductase, EC 1.3.3.4
   3 hydrogen peroxide + Protoporphyrin ⇌ protoporphyrinogen(2-) + 3 dioxygen  (intracellular)
   Genes: MetaCyc_GH55_908_MONOMER

38. magnesium-protoporphyrin-IX 13-monomethyl ester,NADPH:oxygen oxidoreductase (hydroxylating), EC 1.14.13.81
   2 H2O + NADP(+) + divinyl protochlorophyllide a ⇌ H(+) + dioxygen + NADPH + 131-oxo-magnesium-protoporphyrin IX 13-monomethyl ester  (intracellular)
   Genes: XAC1702

39. Chlorophyllide-a:NADP+ 7,8-oxidoreductase, EC 1.3.1.33
   H(+) + NADPH + monovinyl protochlorophyllide a ⇌ NADP(+) + chlorophyllide a  (intracellular)

40. ATP-dependent ferredoxin:protochlorophyllide-a 7,8-oxidoreductase, EC 1.3.7.7
   reduced ferredoxin + 2 ATP + chlorophyllide a ⇌ oxidized ferredoxin + 2 ADP + 2 phosphate + monovinyl protochlorophyllide a  (intracellular)

41. chlorophyllide-a:NADP+ oxidoreductase, EC 1.3.1.33, 1.3.1.75
   H(+) + NADPH + divinyl protochlorophyllide a ⇌ NADP(+) + monovinyl protochlorophyllide a  (intracellular)

42. protoheme ferro-lyase (protoporphyrin-forming), EC 4.99.1.1
   2 H(+) + heme b ⇌ Fe(2+) + Protoporphyrin  (intracellular)
   Genes: XAC4220 or MetaCyc_GH55_4220_MONOMER

43. S-Adenosyl-L-methionine:uroporphyrin-III C-methyltransferase, EC 4.99.1.4
   H(+) + 2 H(+) + siroheme ⇌ Fe(2+) + sirohydrochlorin  (intracellular)
   Genes: XAC2159 or XAC3340 or MetaCyc_GH55_2159_MONOMER or MetaCyc_GH55_3340_MONOMER

44. S-Adenosyl-L-methionine:uroporphyrin-III C-methyltransferase, EC 1.3.1.76, 2.1.1.107
   H(+) + NADH(2-) + sirohydrochlorin ⇌ NAD(+) + dihydrosirohydrochlorin  (intracellular)
   Genes: XAC2159 or XAC3340

45. 5-aminolevulinate hydro-lyase (adding 5-aminolevulinate and cyclizing; porphobilinogen-forming), EC 4.2.1.24
   H(+) + 2 H2O + porphobilinogen(1-) ⇌ 2 5-aminolevulinate  (intracellular)
   Genes: XAC4040 or MetaCyc_GH55_4040_MONOMER

46. Precorrin 8X 11,12-methylmutase, EC 5.4.1.2
   H(+) + precorrin-8X(7-) ⇌ hydrogenobyrinate  (intracellular)